Cardiolipin Biosynthesis CL(16:0/18:1(11Z)/18:2(9Z,12Z)/18:3(6Z,9Z,12Z)) (SMP0081076, PW082092)

Organism: Arabidopsis thaliana
Category: Metabolite Pathway / Metabolic

Description
Cardiolipin (CL) is an important component of the inner mitochondrial membrane, and it is essential for the optimal function of numerous enzymes that are involved in mitochondrial energy metabolism (Wikipedia). Cardiolipin biosynthesis occurs mainly in the mitochondria. All membrane-localized enzymes are coloured dark green in the image. First, dihydroxyacetone phosphate (or glycerone phosphate) from glycolysis is used by the chloroplastic enzyme glycerol-3-phosphate dehydrogenase [NAD(+)] to synthesize sn-glycerol 3-phosphate. Second, the mitochondrial enzyme glycerol-3-phosphate acyltransferase esterifies an acyl-group to the sn-1 position of sn-glycerol 3-phosphate to form 1-acyl-sn-glycerol 3-phosphate (lysophosphatidic acid or LPA). Third, the enzyme 1-acyl-sn-glycerol-3-phosphate acyltransferase converts LPA into phosphatidic acid (PA or 1,2-diacyl-sn-glycerol 3-phosphate) by esterifying an acyl-group to the sn-2 position of the glycerol backbone. PA is then transferred to the inner mitochondrial membrane to continue cardiolipin synthesis. Fourth, magnesium-dependent phosphatidate cytidylyltransferase catalyzes the conversion of PA into CDP-diacylglycerol. Fifth, CDP-diacylglycerol--glycerol-3-phosphate 3-phosphatidyltransferase synthesizes phosphatidylglycerophosphate (PGP). Sixth, phosphatidylglycerophosphatase and protein-tyrosine phosphatase dephosphorylates PGP to form phosphatidylglycerol (PG). Last, cardiolipin synthase catalyzes the synthesis of cardiolipin by transferring a phosphatidyl group from a second CDP-diacylglycerol to PG. It requires a divalent metal cation cofactor.

Reactions
1. NADH + Dihydroxyacetone phosphate + Hydrogen Ion => NAD + Glycerol 3-phosphate; catalysed by Glycerol-3-phosphate dehydrogenase [NAD(+)], chloroplastic (DHAPRD)
2. Palmityl-CoA + Glycerol 3-phosphate => Coenzyme A + LPA(16:0/0:0); catalysed by glycerol-3-phosphate acyltransferase 1 (GPAT1)
3. LPA(16:0/0:0) + cis-Vaccenoyl-CoA => Coenzyme A + PA(16:0/18:1(11Z)); catalysed by 1-acyl-sn-glycerol-3-phosphate acyltransferase 3 (LPAT3)
4. Transport: PA(16:0/18:1(11Z)) [Mitochondrial Outer Membrane] => PA(16:0/18:1(11Z)) [Mitochondrial Inner Membrane]
5. Cytidine triphosphate + PA(16:0/18:1(11Z)) => CDP-DG(16:0/18:1(11Z)) + Pyrophosphate; catalysed by Phosphatidate cytidylyltransferase 1 (CDS1); EC 2.7.7.41
6. CDP-DG(16:0/18:1(11Z)) + Glycerol 3-phosphate => Cytidine monophosphate + PGP(16:0/18:1(11Z)); catalysed by CDP-diacylglycerol--glycerol-3-phosphate 3-phosphatidyltransferase 1, chloroplastic (PGP1); EC 2.7.8.5
7. Water + PGP(16:0/18:1(11Z)) => PG(16:0/18:1(11Z)) + Phosphate; catalysed by Putative dual specificity protein phosphatase DSP8 (AT2G35680)
8. CDP-DG(18:2(9Z,12Z)/18:3(6Z,9Z,12Z)) + PG(16:0/18:1(11Z)) => Cytidine monophosphate + CL(16:0/18:1(11Z)/18:2(9Z,12Z)/18:3(6Z,9Z,12Z)); catalysed by Cardiolipin synthase (CMP-forming), mitochondrial (CLS)

Linked pathways
Glycolysis via Dihydroxyacetone phosphate

Proteins
Cardiolipin synthase (CMP-forming), mitochondrial (CLS, Q93YW7); Phosphatidate cytidylyltransferase 1 (CDS1, O04928); 1-acyl-sn-glycerol-3-phosphate acyltransferase 3 (LPAT3, Q9SYC8); Putative dual specificity protein phosphatase DSP8 (AT2G35680, Q9ZQP1); glycerol-3-phosphate acyltransferase 1 (GPAT1, Q9SHJ5); CDP-diacylglycerol--glycerol-3-phosphate 3-phosphatidyltransferase 1, chloroplastic (PGP1, O80952); Glycerol-3-phosphate dehydrogenase [NAD(+)] 1, chloroplastic (DHAPRD, Q9SCX9)

Metabolites
CDP-DG(16:0/18:1(11Z)); CDP-DG(18:2(9Z,12Z)/18:3(6Z,9Z,12Z)); CL(16:0/18:1(11Z)/18:2(9Z,12Z)/18:3(6Z,9Z,12Z)); Coenzyme A; Cytidine monophosphate; Cytidine triphosphate; Dihydroxyacetone phosphate; Glycerol 3-phosphate; Hydrogen Ion; LPA(16:0/0:0); NAD; NADH; PA(16:0/18:1(11Z)); PG(16:0/18:1(11Z)); PGP(16:0/18:1(11Z)); Palmityl-CoA; Phosphate; Pyrophosphate; Water; cis-Vaccenoyl-CoA

References
PMID 22409430, PMID 22303259, PMID 9628582, PMID 27862469, PMID 14593172, PMID 12897259, PMID 11130712, PMID 14993207, PMID 9085581, PMID 12068104, PMID 10617197